2702.516 (emmamglass/bacterialvaginosis_interactions): Pyrimidine metabolism
Organism: Gardnerella vaginalis
34 reactions and 33 genes.
The model file names no subsystems; reactions are grouped by the subsystem or pathway that their identifiers have in BiGG, VMH, KEGG or MetaCyc, so a group may be only a fragment of its pathway.
The model names genes by KEGG entries, such as gva:HMPREF0424_0925. These are probably homologs, not this organism's own genes.

1. ODCase (rxn38244_c), EC 4.1.1.23
   Orotidylic acid + H+ -> UMP + CO2  (cytosol)
   Genes: gva:HMPREF0424_0925 or gva:HMPREF0424_0916

2. Rxnqt-4150 (rxn31059_c), EC 3.1.3.5
   H2O + UMP -> Uridine + Phosphate  (cytosol)
   Genes: bana:BARAN1_0251

3. Uridine:Phosphate Alpha-D-Ribosyltransferase (rxn01366_c), EC 2.4.2.2, 2.4.2.3
   Phosphate + Uridine <-> Uracil + Ribose 1-phosphate  (cytosol)
   Genes: atm:ANT_25940

4. deoxyuridine:orthophosphate 2-deoxy-D-ribosyltransferase (rxn01799_c), EC 2.4.2.1, 2.4.2.23, 2.4.2.3
   Phosphate + Deoxyuridine <-> Uracil + deoxyribose-1-phosphate  (cytosol)
   Genes: atm:ANT_25940

5. UMP diphosphorylase (rxn29942_c), EC 2.4.2.9
   Uracil + PRPP -> PPi + H+ + UMP  (cytosol)
   Genes: gvg:HMPREF0421_20089

6. Ump Kinase (rxn32095_c), EC 2.7.4.14, 2.7.4.22, 2.7.4.4
   ATP + H+ + UMP <-> ADP + UDP  (cytosol)
   Genes: gva:HMPREF0424_0807 or celh:GXP71_06300

7. CARBPSYN-RXN (rxn38060_c), EC 6.3.5.5
   H2CO3 + H2O + 2 ATP + L-Glutamine -> Carbamoylphosphate + 2 ADP + Phosphate + L-Glutamate + 2 H+  (cytosol)
   Genes: gva:HMPREF0424_0917 or gva:HMPREF0424_0918 or haxi:HAALTHF_04080n

8. ASPCARBTRANS-RXN (rxn35448_c), EC 2.1.3.2
   L-Aspartate + Carbamoylphosphate -> Phosphate + H+ + N-Carbamoyl-L-aspartate  (cytosol)
   Genes: gva:HMPREF0424_0927

9. Dihydroorotase (rxn35449_c), EC 3.5.2.3
   N-Carbamoyl-L-aspartate + H+ <-> S-Dihydroorotate + H2O  (cytosol)
   Genes: gva:HMPREF0424_0926

10. (S)-dihydroorotate:quinone oxidoreductase (rxn31423_c), EC 1.3.5.2
   Chinone + S-Dihydroorotate <-> Orotate + Quinol  (cytosol)
   Genes: gva:HMPREF0424_0305

11. OPRT (rxn38243_c), EC 2.4.2.10
   PPi + H+ + Orotidylic acid <-> PRPP + Orotate  (cytosol)
   Genes: bla:BLA_0674 or gva:HMPREF0424_0921

12. (S)-Dihydroorotate:Nad+ Oxidoreductase (rxn01361_c), EC 1.3.1.14, 1.3.3.2
   NAD + S-Dihydroorotate <-> NADH + H+ + Orotate  (cytosol)
   Genes: gva:HMPREF0424_0923

13. 5'-Nucleotidase (Dcmp) (rxn29952_c), EC 3.1.3.-, 3.1.3.5
   dCMP + H2O -> Deoxycytidine + Phosphate  (cytosol)
   Genes: bana:BARAN1_0251

14. Cytidine-5'-Monophosphate Phosphohydrolase (rxn32982_c), EC 3.1.3.5, 3.1.3.91
   CMP + H2O -> Cytidine + Phosphate  (cytosol)
   Genes: bana:BARAN1_0251

15. P1,P4-Bis(5'-Uridyl)-Tetraphosphate Uridylohydrolase (rxn00714_c), EC 3.6.1.17
   UppppU + H2O -> UTP + H+ + UMP  (cytosol)
   Genes: pas:Pars_2202

16. CTP aminohydrolase (rxn00407_c), EC 3.5.4.13
   H2O + CTP + H+ <-> NH3 + UTP  (cytosol)
   Genes: gva:HMPREF0424_1348

17. CTP synthase (rxn33242_c), EC 6.3.4.2
   H2O + ATP + L-Glutamine + UTP -> ADP + Phosphate + L-Glutamate + CTP + 2 H+  (cytosol)
   Genes: gva:HMPREF0424_0382

18. Utp:Ammonia Ligase (Adp-Forming) (rxn32058_c), EC 6.3.4.2
   ATP + NH3 + UTP -> ADP + Phosphate + CTP + 2 H+  (cytosol)
   Genes: gva:HMPREF0424_0382

19. Cytidylate Kinase (rxn27766_c), EC 2.7.4.14, 2.7.4.25
   ATP + CMP + H+ <-> ADP + CDP  (cytosol)
   Genes: celh:GXP71_06300

20. 2'-Deoxycytidine diphosphate:oxidized-thioredoxin 2'-oxidoreductase (rxn30430_c), EC 1.17.4.1
   CDP + trdrd <-> dCDP + H2O + trdox  (cytosol)
   Genes: gva:HMPREF0424_0177 or kcr:Kcr_0134 or gvg:HMPREF0421_21333

21. Cytidylate Kinase (rxn28376_c), EC 2.7.4.14, 2.7.4.25
   ATP + H+ + dCMP <-> ADP + dCDP  (cytosol)
   Genes: celh:GXP71_06300

22. 2'-Deoxyuridine 5'-diphosphate:oxidized-thioredoxin (rxn30431_c), EC 1.17.4.1
   UDP + trdrd <-> dUDP + trdox + H2O  (cytosol)
   Genes: gva:HMPREF0424_0177 or kcr:Kcr_0134 or gvg:HMPREF0421_21333

23. ATP:dUMP phosphotransferase (rxn30447_c), EC 2.7.4.4, 2.7.4.9
   ATP + H+ + dUMP <-> ADP + dUDP  (cytosol)
   Genes: gva:HMPREF0424_1272

24. Atp:Dudp Phosphotransferase (rxn01678_c), EC 2.7.4.6
   ATP + dUDP <-> ADP + dUTP  (cytosol)

25. Dutp Pyrophosphatase (rxn32257_c), EC 3.6.1.19, 3.6.1.23
   dUTP + H2O -> PPi + 2 H+ + dUMP  (cytosol)
   Genes: gva:HMPREF0424_0340 or cst:CLOST_0588 or gva:HMPREF0424_0703

26. 5'-Nucleotidase (Dump) (rxn29956_c), EC 3.1.3.5
   dUMP + H2O -> Deoxyuridine + Phosphate  (cytosol)
   Genes: bana:BARAN1_0251

27. 5,10-Methylenetetrahydrofolate:dUMP C-methyltransferase (rxn32556_c), EC 2.1.1.45
   5-10-Methylenetetrahydrofolate + dUMP -> dTMP + Dihydrofolate  (cytosol)
   Genes: gva:HMPREF0424_0404

28. 5'-nucleotidase (dTMP) (rxn29955_c), EC 3.1.3.35, 3.1.3.5
   dTMP + H2O -> Thymidine + Phosphate  (cytosol)
   Genes: bana:BARAN1_0251

29. Thymidylate Kinase (rxn33672_c), EC 2.7.4.12, 2.7.4.13, 2.7.4.9
   ATP + H+ + dTMP <-> dTDP + ADP  (cytosol)
   Genes: gva:HMPREF0424_1272

30. Atp:Dtdp Phosphotransferase (rxn01512_c), EC 2.7.4.6
   ATP + dTDP <-> TTP + ADP  (cytosol)

31. Dctp Deaminase (rxn32567_c), EC 3.5.4.13
   dCTP + H2O + H+ <-> NH3 + dUTP  (cytosol)
   Genes: gva:HMPREF0424_1348

32. Thioredoxin Reductase (Nadph) (rxn32758_c), EC 1.6.4.5, 1.8.1.9
   NADPH + H+ + trdox <-> NADP + trdrd  (cytosol)
   Genes: gva:HMPREF0424_0054 or tpr:Tpau_2496 or ffa:FFWV33_10370 or sfu:Sfum_3874

33. ATP:pseudouridine 5'-phosphotransferase (rxn02375_c), EC 2.7.1.83
   Pseudouridine + ATP <-> Pseudouridine 5'-phosphate + ADP + H+  (cytosol)
   Genes: gva:HMPREF0424_0317

34. Cytidine-5'-Monophosphate Phosphoribohydrolase (rxn15049_c), EC 3.2.2.10
   H2O + CMP <-> Cytosine + alpha-D-Ribose 5-phosphate  (cytosol)
   Genes: xpo:XPG1_2741